Path2Models BMID000000142016: Glycerolipid metabolism
Organism: Sulfolobus islandicus (strain Y.N.15.51 / Yellowstone #2)
3 reactions and 2 genes.
The model assigns no subsystems; reactions are grouped by the KEGG pathway of their KEGG reaction, so a group may be only a fragment of its pathway. Arrows are two-way because the pipeline did not curate directions.

- H2O + D-glyceraldehyde + NAD(+) ⇌ 2 H(+) + NADH(2-) + D-glycerate in the intracellular. D-Glyceraldehyde:NAD+ oxidoreductase (EC 1.2.1.3), no gene assigned.
- H(+) + sn-glycerol 3-phosphate(2-) + ADP ⇌ ATP + alditol in the intracellular. ATP:glycerol 3-phosphotransferase (EC 2.7.1.30), encoded by MetaCyc_GHVO_2634_MONOMER.
- H(+) + a 1,2-diacylglycerol-3-phosphate + ADP ⇌ ATP + 1,2-diacyl-sn-glycerol in the intracellular. ATP:1,2-diacylglycerol 3-phosphotransferase (EC 2.7.1.107), encoded by MetaCyc_GHVO_2119_MONOMER.